SRR9275180.asm1 (Gibbons-Lab/2021_microbiome_course_data): Xylan Metabolism
Organism: an organism or community that the file does not name
4 reactions and 1 gene.
The model file names no subsystems; reactions are grouped by the subsystem or pathway that their identifiers have in BiGG, VMH, KEGG or MetaCyc, so a group may be only a fragment of its pathway.

reaction | equation | compartment | EC | gene rule | PMID
Alpha-glucuronidase, de-branching xylan | H2O + Xylan (4 backbone units, 1 glcur side chain) <-> D-Glucuronate + Xylotetraose | cytosol | - | - | -
Exo-xylosidase | 3 H2O + Xylotetraose <-> 4 D-Xylose | cytosol | - | k141_53_4 | -
Exo-xylosidase | 2 H2O + Xylotriose <-> 3 D-Xylose | cytosol | - | k141_53_4 | -
Exo-xylosidase | H2O + Xylobiose <-> 2 D-Xylose | cytosol | - | k141_53_4 | -